octane oxidation in Flavonifractor plautii
Subsystem of YL31 (AGStecher/OMM12-Resource), a genome-scale metabolic model of Flavonifractor plautii. It holds 26 reactions and 1 gene.

reaction | equation | compartment | EC | gene rule | PMID
rxn00196_c0: 2,5-dioxopentanoate:NADP+ 5-oxidoreductase | H2O + NADP + 2,5-Dioxopentanoate ⇌ 2 H+ + 2-Oxoglutarate + NADPH | cytosol | 1.2.1.3, 1.1.1.70 | QQR07692_1 | -
rxn00506_c0: Acetaldehyde:NAD+ oxidoreductase | H2O + NAD + Acetaldehyde → 2 H+ + NADH + Acetate | cytosol | 1.2.1.3, 1.1.1.70 | QQR07692_1 | -
rxn00653_c0: 3-aminopropanal:NAD+ oxidoreductase | 2 H+ + NADH + beta-Alanine ⇌ H2O + NAD + 3-Aminopropanal | cytosol | 1.2.1.3, 1.1.1.70 | QQR07692_1 | -
rxn00873_c0: Butanoate:CoA ligase (AMP-forming) | ATP + CoA + Butyrate → PPi + H+ + AMP + Butyryl-CoA | cytosol | 6.2.1.2 | - | -
rxn01286_c0: D-Glyceraldehyde:NAD+ oxidoreductase | H2O + NAD + D-Glyceraldehyde → 2 H+ + NADH + Glycerate | cytosol | 1.2.1.3, 1.1.1.70 | QQR07692_1 | -
rxn01459_c0: 4-Aminobutyraldehyde:NAD+ oxidoreductase | H2O + NADP + 4-Aminobutanal → 2 H+ + NADPH + GABA | cytosol | 1.2.1.3, 1.1.1.70 | QQR07692_1 | -
rxn01851_c0: 4-aminobutanal:NAD+ 1-oxidoreductase | H2O + NAD + 4-Aminobutanal → 2 H+ + NADH + GABA | cytosol | 1.2.1.3, 1.1.1.70 | QQR07692_1 | -
rxn01937_c0: Indole-3-acetaldehyde:NAD+ oxidoreductase | H2O + NAD + Indoleacetaldehyde ⇌ 2 H+ + NADH + Indoleacetate | cytosol | 1.2.1.3, 1.1.1.70 | QQR07692_1 | -
rxn02106_c0: 2-Propyn-1-al:NAD+ oxidoreductase | H2O + NAD + 2-Propyn-1-al ⇌ 2 H+ + NADH + Propynoate | cytosol | 1.2.1.3, 1.1.1.70 | QQR07692_1 | -
rxn02122_c0: D-Glucuronolactone:NAD+ oxidoreductase | 2 H2O + NAD + Glucurone → 3 H+ + NADH + D-Glucarate | cytosol | 1.2.1.3, 1.1.1.70 | QQR07692_1 | -
rxn02350_c0: 4-Trimethylammoniobutanal:NAD+ 1-oxidoreductase | H2O + NAD + 4-Trimethylammoniobutanal ⇌ 2 H+ + NADH + gamma-butyrobetaine | cytosol | 1.2.1.3, 1.1.1.70 | QQR07692_1 | -
rxn02364_c0: 3,4-Dihydroxyphenylacetaldehyde:NAD+ oxidoreductase | H2O + NAD + Protocatechuatealdehyde ⇌ 2 H+ + NADH + Homoprotocatechuate | cytosol | 1.2.1.3, 1.1.1.70 | QQR07692_1 | -
rxn02729_c0: (S)-Methylmalonate semialdehyde:NAD+ oxidoreductase | H2O + NAD + 3-Oxo-2-methylpropanoate ⇌ 2 H+ + NADH + Methylmalonate | cytosol | 1.2.1.3, 1.1.1.70 | QQR07692_1 | -
rxn02853_c0: Imidazole acetaldehyde:NAD+ oxidoreductase | H2O + NAD + Imidazole acetaldehyde ⇌ 2 H+ + NADH + 4-Imidazoleacetate | cytosol | 1.2.1.3, 1.1.1.70 | QQR07692_1 | -
rxn03106_c0: 3alpha,7alpha-Dihydroxy-5beta-cholestan-26-al:NAD+ oxidoreductase | H2O + NAD + 3alpha,7alpha-Dihydroxy-5beta-cholestan-26-al ⇌ 2 H+ + NADH + 3alpha,7alpha-Dihydroxy-5beta-cholestanate | cytosol | 1.2.1.3, 1.1.1.70 | QQR07692_1 | -
rxn03335_c0: 3,4-Dihydroxymandelaldehyde:NAD+ oxidoreductase | H2O + NAD + 3,4-Dihydroxymandelaldehyde ⇌ 2 H+ + NADH + Dihydroxymandelic acid | cytosol | 1.2.1.3, 1.1.1.70 | QQR07692_1 | -
rxn03343_c0: 3-Methoxy-4-hydroxyphenylglycolaldehyde:NAD+ oxidoreductase | H2O + NAD + 3-Methoxy-4-hydroxyphenylglycolaldehyde ⇌ 2 H+ + NADH + Vanillylmandelic acid | cytosol | 1.2.1.3, 1.1.1.70 | QQR07692_1 | -
rxn03354_c0: 5-Hydroxyindoleacetaldehyde:NAD+ oxidoreductase | H2O + NAD + 5-Hydroxyindoleacetaldehyde ⇌ 2 H+ + NADH + 5-Hydroxyindoleacetate | cytosol | 1.2.1.3, 1.1.1.70 | QQR07692_1 | -
rxn03423_c0: N4-Acetylaminobutanal:NAD+ oxidoreductase | H2O + NAD + N4-Acetylaminobutanal ⇌ 2 H+ + NADH + 4-Acetamidobutanoate | cytosol | 1.2.1.3, 1.1.1.70 | QQR07692_1 | -
rxn03598_c0: Chloroacetaldehyde:NAD+ oxidoreductase | H2O + NAD + 2-Chloroethanal ⇌ 2 H+ + NADH + Chloroacetic acid | cytosol | 1.2.1.3, 1.1.1.70 | QQR07692_1 | -
rxn04234_c0: Aldehyde:NAD+ oxidoreductase | H2O + NAD + Perillaldehyde ⇌ 2 H+ + NADH + Perillic acid | cytosol | 1.2.1.3, 1.1.1.70 | QQR07692_1 | -
rxn09975_c0: 1-octanal dehydrogenase (NAD+) | H2O + NAD + octanal ⇌ 2 H+ + NADH + octanoate | cytosol | 1.2.1.3, 1.1.1.70 | QQR07692_1 | -
rxn19124_c0: fatty aldehyde dehydrogenase | H2O + NAD + 1-Octanal ⇌ 2 H+ + NADH + octanoate | cytosol | 1.2.1.3, 1.1.1.70 | QQR07692_1 | -
rxn31363_c0: aldehyde dehydrogenase, putative / antiquitin, putative | H2O + NADP + Acetaldehyde → 2 H+ + NADPH + Acetate | cytosol | 1.2.1.3, 1.1.1.70 | QQR07692_1 | -
rxn33160_c0: 3-Butyn-1-al:NAD+ oxidoreductase | H2O + NAD + 3-Butyn-1-al ⇌ 2 H+ + NADH + 3-Butynoate | cytosol | 1.2.1.3, 1.1.1.70 | QQR07692_1 | -
rxn38862_c0: ALDEHYDE DEHYDROGENASE | H2O + NAD + 2-Oxopropanal → 2 H+ + Pyruvate + NADH | cytosol | 1.2.1.3, 1.1.1.70 | QQR07692_1 | -